results_no_weight_file (opencobra/cobratoolbox): genome-scale metabolic model of Escherichia coli str. K-12 substr. MG1655
File results_no_weight_file.mat in the GitHub repository opencobra/cobratoolbox.

The model has 49224 reactions, 21559 metabolites and 1131 genes. Metabolites by compartment: cytosol 7233, extracellular space 7222, periplasm 7104.
The model file names no subsystems; reactions are grouped by the subsystem or pathway that their identifiers have in BiGG, VMH, KEGG or MetaCyc, so a group may be only a fragment of its pathway.

Subsystems (reactions, genes):
- Transport: 14343, 0
- Exchange and demand reactions: 7335, 0
- Reactions with no subsystem: 6076, 0
- Purine metabolism: 438, 0
- Porphyrin and chlorophyll metabolism: 414, 0
- Steroid hormone biosynthesis: 411, 0
- Carotenoid biosynthesis: 351, 0
- Pyrimidine metabolism: 339, 0
- Polycyclic aromatic hydrocarbon degradation: 339, 0
- Arginine and proline metabolism: 329, 0
- Biosynthesis of type II polyketide products: 312, 0
- Starch and sucrose metabolism: 306, 0
- Tyrosine metabolism: 300, 0
- Diterpenoid biosynthesis: 297, 0
- Transport, Inner Membrane: 296, 219
- Isoquinoline alkaloid biosynthesis: 273, 0
- Tryptophan metabolism: 261, 0
- Aminobenzoate degradation: 261, 0
- Chlorocyclohexane and chlorobenzene degradation: 252, 0
- Drug metabolism - cytochrome P450: 252, 0
- Metabolism of xenobiotics by cytochrome P450: 249, 0
- Fructose and mannose metabolism: 243, 0
- Transport, Outer Membrane Porin: 239, 4
- Phenylalanine metabolism: 231, 0
- Ubiquinone and other terpenoid-quinone biosynthesis: 231, 0
- Glycerophospholipid metabolism: 231, 0
- Flavonoid biosynthesis: 225, 0
- Benzoate degradation: 219, 0
- Amino sugar and nucleotide sugar metabolism: 219, 0
- Cysteine and methionine metabolism: 216, 0
- Phenylpropanoid biosynthesis: 210, 0
- Glycerophospholipid Metabolism: 205, 19
- Pentose and glucuronate interconversions: 204, 0
- Galactose metabolism: 198, 0
- Isoflavonoid biosynthesis: 198, 0
- Biosynthesis of 12-, 14- and 16-membered macrolides: 192, 0
- Limonene and pinene degradation: 186, 0
- Arachidonic acid metabolism: 183, 0
- Glycine, serine and threonine metabolism: 183, 0
- Exchange/demand reaction: 178, 0
- Nicotinate and nicotinamide metabolism: 177, 0
- Alternate Carbon Metabolism: 174, 153
- Tropane, piperidine and pyridine alkaloid biosynthesis: 174, 0
- Naphthalene degradation: 174, 0
- Anthocyanin biosynthesis: 174, 0
- Glyoxylate and dicarboxylate metabolism: 168, 0
- Glycosphingolipid biosynthesis - lacto and neolacto series: 165, 0
- Fatty acid biosynthesis: 162, 0
- Glycolysis / Gluconeogenesis: 159, 0
- Steroid biosynthesis: 159, 0
- Primary bile acid biosynthesis: 159, 0
- Methane metabolism: 153, 0
- Lysine degradation: 153, 0
- Histidine metabolism: 144, 0
- Toluene degradation: 144, 0
- Monoterpenoid biosynthesis: 144, 0
- Cofactor and Prosthetic Group Biosynthesis: 138, 112
- Phosphonate and phosphinate metabolism: 138, 0
- Sphingolipid metabolism: 138, 0
- Glucosinolate biosynthesis: 138, 0
- Indole alkaloid biosynthesis: 138, 0
- Glutathione metabolism: 132, 0
- Pyruvate metabolism: 132, 0
- Chloroalkane and chloroalkene degradation: 132, 0
- Cell Envelope Biosynthesis: 131, 49
- Ascorbate and aldarate metabolism: 129, 0
- Inositol phosphate metabolism: 129, 0
- Nucleotide Salvage Pathway: 126, 66
- Valine, leucine and isoleucine degradation: 123, 0
- Flavone and flavonol biosynthesis: 123, 0
- Caffeine metabolism: 123, 0
- Vitamin B6 metabolism: 120, 0
- Pentose phosphate pathway: 120, 0
- Glycosphingolipid biosynthesis - ganglio series: 117, 0
- Drug metabolism - other enzymes: 117, 0
- Brassinosteroid biosynthesis: 114, 0
- Nitrotoluene degradation: 114, 0
- Butanoate metabolism: 111, 0
- Glycerolipid metabolism: 111, 0
- Fluorobenzoate degradation: 111, 0
- Alanine, aspartate and glutamate metabolism: 108, 0
- N-Glycan biosynthesis: 108, 0
- Sesquiterpenoid and triterpenoid biosynthesis: 108, 0
- Polyketide sugar unit biosynthesis: 108, 0
- Propanoate metabolism: 105, 0
- Terpenoid backbone biosynthesis: 105, 0
- Biosynthesis of unsaturated fatty acids: 105, 0
- Xylene degradation: 105, 0
- Zeatin biosynthesis: 102, 0
- Inorganic Ion Transport and Metabolism: 98, 67
- Fatty acid elongation: 93, 0
- Phenylalanine, tyrosine and tryptophan biosynthesis: 93, 0
- Ether lipid metabolism: 90, 0
- Retinol metabolism: 87, 0
- alpha-Linolenic acid metabolism: 87, 0
- Fatty Acid Degradation: 84, 0
- Folate biosynthesis: 84, 0
- Cyanoamino acid metabolism: 81, 0
- Insect hormone biosynthesis: 81, 0
- Aminoacyl-tRNA biosynthesis: 81, 0
- Novobiocin biosynthesis: 81, 0
- Nitrogen metabolism: 78, 0
- DDT degradation: 78, 0
- Pantothenate and CoA biosynthesis: 75, 0
- Lysine biosynthesis: 75, 0
- Selenocompound metabolism: 72, 0
- beta-Alanine metabolism: 69, 0
- C5-Branched dibasic acid metabolism: 69, 0
- Sulfur metabolism: 69, 0
- Streptomycin biosynthesis: 69, 0
- Bisphenol degradation: 69, 0
- Butirosin and neomycin biosynthesis: 69, 0
- One carbon pool by folate: 66, 0
- Stilbenoid, diarylheptanoid and gingerol biosynthesis: 66, 0
- Lipopolysaccharide biosynthesis: 66, 0
- Biosynthesis of ansamycins: 66, 0
- Thiamine metabolism: 63, 0
- Riboflavin metabolism: 63, 0
- Atrazine degradation: 63, 0
- Tetracycline biosynthesis: 63, 0
- Glycosaminoglycan degradation: 63, 0
- Betalain biosynthesis: 63, 0
- Dioxin degradation: 60, 0
- Caprolactam degradation: 60, 0
- Geraniol degradation: 60, 0
- Lipopolysaccharide Biosynthesis / Recycling: 58, 41
- Valine, leucine and isoleucine biosynthesis: 57, 0
- Citrate cycle (TCA cycle): 57, 0
- Taurine and hypotaurine metabolism: 54, 0
- Penicillin and cephalosporin biosynthesis: 51, 0
- Other types of O-glycan biosynthesis: 51, 0
- Biosynthesis of type II polyketide backbone: 51, 0
- Peptidoglycan biosynthesis: 45, 0
- Membrane Lipid Metabolism: 42, 15
- Oxidative Phosphorylation: 42, 83
- Styrene degradation: 42, 0
- Linoleic acid metabolism: 42, 0
- Ethylbenzene degradation: 39, 0
- Murein Recycling: 38, 28
- Transport, Outer Membrane: 37, 20
- Glycosphingolipid biosynthesis - globo series: 36, 0
- Arginine and Proline Metabolism: 33, 35
- Carbon fixation pathways in prokaryotes: 33, 0
- Glycosylphosphatidylinositol (GPI)-anchor biosynthesis: 33, 0
- Biosynthesis of vancomycin group antibiotics: 33, 0
- D-Arginine and D-ornithine metabolism: 30, 0
- Biotin metabolism: 30, 0
- Puromycin biosynthesis: 30, 0
- Mucin type O-Glycan biosynthesis: 30, 0
- Purine and Pyrimidine Biosynthesis: 24, 22
- D-Glutamine and D-glutamate metabolism: 24, 0
- Glycosaminoglycan biosynthesis - chondroitin sulfate / dermatan sulfate: 24, 0
- Clavulanic acid biosynthesis: 24, 0
- Various types of N-glycan biosynthesis: 24, 0
- Tyrosine, Tryptophan, and Phenylalanine Metabolism: 22, 23
- Glycolysis/Gluconeogenesis: 22, 32
- Carbon fixation in photosynthetic organisms: 21, 0
- propene degradation: 21, 0
- Benzoxazinoid biosynthesis: 21, 0
- Threonine and Lysine Metabolism: 18, 19
- D-Alanine metabolism: 18, 0
- Lipoic acid metabolism: 18, 0
- tRNA charging: 16, 0
- Valine, Leucine, and Isoleucine Metabolism: 15, 16
- Murein Biosynthesis: 15, 9
- Synthesis and degradation of ketone bodies: 15, 0
- Methionine Metabolism: 14, 14
- Nitrogen Metabolism: 13, 16
- Citric Acid Cycle: 13, 22
- Glycine and Serine Metabolism: 12, 14
- 2'-deoxymugineic acid phytosiderophore biosynthesis: 12, 0
- pyruvate fermentation to opines: 12, 0
- 4-hydroxyphenylacetate degradation: 12, 0
- L-idonate degradation: 12, 0
- Cutin, suberine and wax biosynthesis: 12, 0
- superpathway of glycosphingolipids biosynthesis: 12, 0
- Spodoptera littoralis pheromone biosynthesis: 12, 0
- arsenate detoxification III (mycothiol): 12, 0
- ketogluconate metabolism: 12, 0
- L-lysine biosynthesis V: 12, 0
- Cysteine Metabolism: 11, 22
- Alanine and Aspartate Metabolism: 10, 11
- Histidine Metabolism: 10, 9
- Pentose Phosphate Pathway: 10, 13
- Unassigned: 9, 16
- pentagalloylglucose biosynthesis: 9, 0
- Acridone alkaloid biosynthesis: 9, 0
- Steroid degradation: 9, 0
- Biosynthesis of siderophore group nonribosomal peptides: 9, 0
- starch degradation III: 9, 0
- arachidonate metabolites biosynthesis: 9, 0
- C20 prostanoid biosynthesis: 9, 0
- glycocholate metabolism (bacteria): 9, 0
- (-)-camphor biosynthesis: 9, 0
- indole-3-acetate inactivation IX: 9, 0
- L-tryptophan degradation XI (mammalian, via kynurenine): 9, 0
- Salmonella enterica serotype O:4 O antigen biosynthesis (group B1): 9, 0
- inositol diphosphates biosynthesis: 9, 0
- Glycosaminoglycan biosynthesis - heparan sulfate / heparin: 9, 0
- hydroxylated mugineic acid phytosiderophore biosynthesis: 9, 0
- cinchona alkaloids biosynthesis: 9, 0
- phytyl diphosphate biosynthesis: 9, 0
- sophoraflavanone G biosynthesis: 9, 0
- Methylglyoxal Metabolism: 8, 8
- Pyruvate Metabolism: 8, 19
- Anaplerotic Reactions: 8, 10
- Folate Metabolism: 6, 8
- nylon-6 oligomer degradation: 6, 0
- asterrate biosynthesis: 6, 0
- orcinol degradation: 6, 0
- glycolate and glyoxylate degradation III: 6, 0
- superpathway of chorismate metabolism: 6, 0
- guaiacol biosynthesis: 6, 0
- D-sorbitol biosynthesis I: 6, 0
- trehalose biosynthesis I: 6, 0
- laminaribiose degradation: 6, 0
- trehalose biosynthesis III: 6, 0
- superpathway of tetrahydroxyxanthone biosynthesis: 6, 0
- 2-deoxy-D-glucose 6-phosphate degradation: 6, 0
- taxiphyllin biosynthesis: 6, 0
- superpathway of pentose and pentitol degradation: 6, 0
- linear furanocoumarin biosynthesis: 6, 0
- Furfural degradation: 6, 0
- Aflatoxin biosynthesis: 6, 0
- rosmarinic acid biosynthesis I: 6, 0
- aromatic biogenic amine degradation (bacteria): 6, 0
- pinitol biosynthesis II: 6, 0
- bile acid biosynthesis, neutral pathway: 6, 0
- chondroitin sulfate degradation I (bacterial): 6, 0
- gallate degradation II: 6, 0
- patulin biosynthesis: 6, 0
- echinatin biosynthesis: 6, 0
- spermine and spermidine degradation I: 6, 0
- 6-methoxymellein biosynthesis: 6, 0
- catechol degradation to beta-ketoadipate: 6, 0
- sulfur oxidation IV (intracellular sulfur): 6, 0
- enterobacterial common antigen biosynthesis: 6, 0
- lactose degradation II: 6, 0
- glucosylglycerol biosynthesis: 6, 0
- N-methyl-Δ1-pyrrolinium cation biosynthesis: 6, 0
- arsenate detoxification I (glutaredoxin): 6, 0
- fluoroacetate and fluorothreonine biosynthesis: 6, 0
- adenosylcobalamin biosynthesis II (aerobic): 6, 0
- glycine betaine biosynthesis IV (from glycine): 6, 0
- tetrahydropteridine recycling: 6, 0
- fructoselysine and psicoselysine degradation: 6, 0
- Neomycin, kanamycin and gentamicin biosynthesis: 6, 0
- flaviolin dimer and mompain biosynthesis: 6, 0
- mannosylfructose biosynthesis: 6, 0
- Glutamate Metabolism: 4, 7
- Glyoxylate Metabolism: 4, 4
- (aminomethyl)phosphonate degradation: 3, 0
- manganese oxidation I: 3, 0
- fructan biosynthesis: 3, 0
- o-diquinones biosynthesis: 3, 0
- sinapate ester biosynthesis: 3, 0
- iron reduction and absorption: 3, 0
- NAD/NADH phosphorylation and dephosphorylation: 3, 0
- NADH repair: 3, 0
- pyruvate fermentation to acetate and lactate I: 3, 0
- acetyl-CoA biosynthesis II (NADP-dependent pyruvate dehydrogenase): 3, 0
- pyruvate fermentation to ethanol II: 3, 0
- TCA cycle IV (2-oxoglutarate decarboxylase): 3, 0
- superoxide radicals degradation: 3, 0
- gluconeogenesis III: 3, 0
- glucose and glucose-1-phosphate degradation: 3, 0
- oxalate biosynthesis: 3, 0
- L-lysine degradation IX: 3, 0
- L-lysine degradation VI: 3, 0
- S-methyl-L-methionine cycle: 3, 0
- S-methyl-5-thio-alpha-D-ribose 1-phosphate degradation II: 3, 0
- L-proline biosynthesis II (from arginine): 3, 0
- hydrogen oxidation II (aerobic, NAD): 3, 0
- ammonia oxidation I (aerobic): 3, 0
- nitroethane degradation: 3, 0
- 2-nitrophenol degradation: 3, 0
- pentose phosphate pathway (oxidative branch) I: 3, 0
- sorbitol biosynthesis II: 3, 0
- NAD Metabolism: 3, 0
- beta-alanine biosynthesis II: 3, 0
- glycerol degradation V: 3, 0
- choline-O-sulfate degradation: 3, 0
- methane oxidation to methanol I: 3, 0
- pinitol biosynthesis I: 3, 0
- L-valine degradation I: 3, 0
- L-tryptophan degradation VIII (to tryptophol): 3, 0
- superpathway of (Kdo)2-lipid A biosynthesis: 3, 0
- succinoglycan biosynthesis: 3, 0
- alginate degradation: 3, 0
- D-arabinose degradation II: 3, 0
- superpathway of trimethylamine degradation: 3, 0
- creatinine degradation III: 3, 0
- adenosine 5'-phosphoramidate biosynthesis: 3, 0
- L-leucine degradation I: 3, 0
- chanoclavine I aldehyde biosynthesis: 3, 0
- trichome monoterpenes biosynthesis: 3, 0
- N-glucosylnicotinate metabolism: 3, 0
- mannitol biosynthesis: 3, 0
- sedoheptulose bisphosphate bypass: 3, 0
- homospermidine biosynthesis: 3, 0
- D-carnitine degradation I: 3, 0
- indolmycin biosynthesis: 3, 0
- D-galacturonate degradation II: 3, 0
- monoterpene biosynthesis: 3, 0
- superpathway of purines degradation in plants: 3, 0
- rutin degradation: 3, 0
- polyphosphate metabolism: 3, 0
- itaconate biosynthesis II: 3, 0
- cinnamate esters biosynthesis: 3, 0
- superpathway of fucose and rhamnose degradation: 3, 0
- L-lysine biosynthesis I: 3, 0
- suberin monomers biosynthesis: 3, 0
- L-carnitine degradation II: 3, 0
- itaconate degradation: 3, 0
- geodin biosynthesis: 3, 0
- 3-phenylpropanoate degradation: 3, 0
- benzoylanthranilate biosynthesis: 3, 0
- sphingosine and sphingosine-1-phosphate metabolism: 3, 0
- 1,2-propanediol biosynthesis from lactate (engineered): 3, 0
- cyclic 2,3-bisphosphoglycerate biosynthesis: 3, 0
- superpathway of hexitol degradation (bacteria): 3, 0
- dhurrin biosynthesis: 3, 0
- dehydro-D-arabinono-1,4-lactone biosynthesis: 3, 0
- homoglutathione biosynthesis: 3, 0
- fatty acid elongation -- saturated: 3, 0
- phenylmercury acetate degradation: 3, 0
- fluoroacetate degradation: 3, 0
- hydroxycinnamate sugar acid ester biosynthesis: 3, 0
- chlorogenic acid degradation: 3, 0
- caffeoylglucarate biosynthesis: 3, 0
- methylglyoxal degradation VI: 3, 0
- L-cysteine degradation III: 3, 0
- flavonol biosynthesis: 3, 0
- beta-pyrazole-1-ylalanine biosynthesis: 3, 0
- coral bioluminescence: 3, 0
- phosphopantothenate biosynthesis II: 3, 0
- L-isoleucine degradation I: 3, 0
- procollagen hydroxylation and glycosylation: 3, 0
- L-proline biosynthesis IV: 3, 0
- L-arginine degradation XI: 3, 0
- long-chain polyamine biosynthesis: 3, 0
- superpathway of phospholipid biosynthesis II (plants): 3, 0
- L-asparagine degradation III (mammalian): 3, 0
- daphnin interconversion: 3, 0
- salicin biosynthesis: 3, 0
- detoxification of reactive carbonyls in chloroplasts: 3, 0
- ricinine degradation: 3, 0
- superpathway of seleno-compound metabolism: 3, 0
- kievitone detoxification: 3, 0
- vicianin bioactivation: 3, 0
- heptadecane biosynthesis: 3, 0
- stipitatate biosynthesis: 3, 0
- 2-methylketone biosynthesis: 3, 0
- aminopropanol phosphate biosynthesis II: 3, 0
- xanthommatin biosynthesis: 3, 0
- L-isoleucine degradation II: 3, 0
- 2-hydroxybiphenyl degradation: 3, 0
- poly(glycerol phosphate) wall teichoic acid biosynthesis: 3, 0
- oleate beta-oxidation (isomerase-dependent, yeast): 3, 0
- (+)-camphor degradation: 3, 0
- iso-bile acids biosynthesis I: 3, 0
- 4-hydroxymandelate degradation: 3, 0
- N-3-oxalyl-L-2,3-diaminopropanoate biosynthesis: 3, 0
- homogalacturonan biosynthesis: 3, 0
- backdoor pathway of androgen biosynthesis: 3, 0
- 3,5-dichlorocatechol degradation: 3, 0
- gossypetin metabolism: 3, 0
- superpathway of branched chain amino acid biosynthesis: 3, 0
- superpathway of polymethylated quercetin/quercetagetin glucoside biosynthesis (Chrysosplenium): 3, 0
- di-homo-gamma-linolenate metabolites biosynthesis: 3, 0
- terminal O-glycans residues modification (via type 2 precursor disaccharide): 3, 0
- papaverine biosynthesis: 3, 0
- pterocarpan phytoalexins modification (maackiain, medicarpin, pisatin, phaseollin): 3, 0
- polymethylated kaempferol biosynthesis: 3, 0
- galactitol degradation: 3, 0
- 2,4,6-trichlorophenol degradation: 3, 0
- (S)-reticuline biosynthesis I: 3, 0
- Cofactor biosynthesis: Vitamin B12: 3, 0
- 3-methylquinoline degradation: 3, 0
- lupulone and humulone biosynthesis: 3, 0
- conversion of succinate to propanoate: 3, 0
- 4-chlorocatechol degradation: 3, 0
- rubber biosynthesis: 3, 0
- poly(ribitol phosphate) wall teichoic acid biosynthesis I (B. subtilis): 3, 0
- acetyl-CoA fermentation to butanoate II: 3, 0
- anaerobic aromatic compound degradation (Thauera aromatica): 3, 0
- unsaturated, even numbered fatty acid beta-oxidation: 3, 0
- L-leucine degradation III: 3, 0
- chlorate reduction: 3, 0
- acetone degradation II (to acetoacetate): 3, 0
- staurosporine biosynthesis: 3, 0
- ergosterol biosynthesis II: 3, 0
- thiocyanate degradation II: 3, 0
- glycolysis V (Pyrococcus): 3, 0
- trehalose degradation III: 3, 0
- indican biosynthesis: 3, 0
- digitoxigenin biosynthesis: 3, 0
- superpathway of ergosterol biosynthesis I: 3, 0
- quercetin glycoside biosynthesis (Arabidopsis): 3, 0
- apigenin glycosides biosynthesis: 3, 0
- superpathway of purine nucleotides de novo biosynthesis II: 3, 0
- colanic acid building blocks biosynthesis: 3, 0
- mannitol degradation II: 3, 0
- cardenolide biosynthesis: 3, 0
- formaldehyde oxidation II (glutathione-dependent): 3, 0
- hydrogen oxidation III (anaerobic, NADP): 3, 0
- aurone biosynthesis: 3, 0
- isoflavonoid biosynthesis I: 3, 0
- superpathway of mycolate biosynthesis: 3, 0
- lovastatin biosynthesis: 3, 0
- kojibiose degradation: 3, 0
- trehalose degradation V: 3, 0
- 1D-myo-inositol hexakisphosphate biosynthesis III (Spirodela polyrrhiza): 3, 0
- oxalate degradation II: 3, 0
- cyanurate degradation: 3, 0
- dibenzothiophene desulfurization: 3, 0
- L-tyrosine degradation IV (to 4-methylphenol): 3, 0
- bile acid 7alpha-dehydroxylation: 3, 0
- pyrroloquinoline quinone biosynthesis: 3, 0
- superpathway of L-arginine and L-ornithine degradation: 3, 0
- ophiobolin F biosynthesis: 3, 0
- hypusine biosynthesis: 3, 0
- UREA CYCLE: 3, 0
- vancomycin resistance I: 3, 0
- polymyxin resistance: 3, 0
- 1,5-anhydrofructose degradation: 3, 0
- L-glutamate degradation V (via hydroxyglutarate): 3, 0
- erythro-tetrahydrobiopterin biosynthesis I: 3, 0
- ribose phosphorylation: 3, 0
- beta-carboline biosynthesis: 3, 0
- camptothecin biosynthesis: 3, 0
- gamma-coniciene and coniine biosynthesis: 3, 0
- lipoxin biosynthesis: 3, 0
- superpathway of cytosolic glycolysis (plants), pyruvate dehydrogenase and TCA cycle: 3, 0
- D-threitol degradation: 3, 0
- lychnose and isolychnose biosynthesis: 3, 0
- L-cysteine biosynthesis III (from L-homocysteine): 3, 0
- L-methionine degradation II: 3, 0
- sulfur oxidation II (Fe+3-dependent): 3, 0
- sulfide oxidation III (persulfide dioxygenase): 3, 0
- alliin metabolism: 3, 0
- pyrethrin I biosynthesis: 3, 0
- phenazine-1-carboxylate biosynthesis: 3, 0
- superpathway of glandular trichomes produced diterpenoids (tobacco): 3, 0
- formaldehyde assimilation I (serine pathway): 3, 0
- coenzyme B/coenzyme M regeneration I (methanophenazine-dependent): 3, 0
- methanol oxidation to carbon dioxide: 3, 0
- ethylene biosynthesis II (microbes): 3, 0
- Glutamate metabolism: 2, 4

Biomass reaction E. coli biomass objective function (iAF1260) - core - with 59.81 GAM estimate: 0.000223 10-Formyltetrahydrofolate [cytosol] + 0.000223 2-Octaprenyl-6-hydroxyphenol [cytosol] + 0.5137 ala-L [cytosol] + 0.000223 amet [cytosol] + 0.2958 arg-L [cytosol] + 0.2411 asn-L [cytosol] + 0.2411 asp-L [cytosol] + 59.984 ATP C10H12N5O13P3 [cytosol] + 0.004737 ca2 [cytosol] + 0.004737 cl [cytosol] + 0.000576 Coenzyme A [cytosol] + 0.003158 Co2+ [cytosol] + 0.1335 CTP C9H12N3O14P3 [cytosol] + 0.003158 cu2 [cytosol] + 0.09158 cys-L [cytosol] + 0.02617 DATP C10H12N5O12P3 [cytosol] + 0.02702 DCTP C9H12N3O13P3 [cytosol] + 0.02702 DGTP C10H12N5O13P3 [cytosol] + 0.02617 DTTP C10H13N2O14P3 [cytosol] + 0.000223 Flavin adenine dinucleotide oxidized [cytosol] + 0.007106 fe2 [cytosol] + 0.007106 fe3 [cytosol] + 0.2632 gln-L [cytosol] + 0.2632 glu-L [cytosol] + 0.6126 gly [cytosol] + 0.2151 GTP C10H12N5O14P3 [cytosol] + 54.462 H2O [cytosol] + 0.09474 his-L [cytosol] + 0.2905 ile-L [cytosol] + 0.1776 k [cytosol] + 0.01945 KDO(2)-lipid IV(A) [extracellular space] + 0.4505 leu-L [cytosol] + 0.3432 lys-L [cytosol] + 0.1537 met-L [cytosol] + 0.007895 mg2 [cytosol] + 0.000223 5,10-Methylenetetrahydrofolate [cytosol] + 0.003158 mn2 [cytosol] + 0.003158 mobd [cytosol] + 0.01389 Two disacharide linked murein units, pentapeptide crosslinked tetrapeptide (A2pm->D-ala) (middle of chain) [periplasm] + 0.001831 Nicotinamide adenine dinucleotide [cytosol] + 0.000447 Nicotinamide adenine dinucleotide phosphate [cytosol] + 0.011843 Ammonium [cytosol] + 0.02233 Phosphatidylethanolamine (dihexadecanoyl, n-C16:0) [cytosol] + 0.04148 Phosphatidylethanolamine (dihexadecanoyl, n-C16:0) [periplasm] + 0.02632 Phosphatidylethanolamine (dihexadec-9enoyl, n-C16:1) [cytosol] + 0.04889 Phosphatidylethanolamine (dihexadec-9enoyl, n-C16:1) [periplasm] + 0.1759 phe-L [cytosol] + 0.000223 Protoheme C34H30FeN4O4 [cytosol] + 0.2211 pro-L [cytosol] + 0.000223 Pyridoxal 5'-phosphate [cytosol] + 0.000223 Riboflavin C17H20N4O6 [cytosol] + 0.2158 ser-L [cytosol] + 0.000223 Siroheme C42H36FeN4O16 [cytosol] + 0.003948 so4 [cytosol] + 0.000223 thf [cytosol] + 0.000223 Thiamine diphosphate [cytosol] + 0.2537 thr-L [cytosol] + 0.05684 trp-L [cytosol] + 0.1379 tyr-L [cytosol] + 5.5e-05 Undecaprenyl diphosphate [cytosol] + 0.1441 UTP C9H11N2O15P3 [cytosol] + 0.4232 val-L [cytosol] + 0.003158 zn2 [cytosol] => 59.81 ADP C10H12N5O10P2 [cytosol] + 59.81 H+ [cytosol] + 59.806 Phosphate [cytosol] + 0.7739 Diphosphate [cytosol]